Tryptophan metabolism in Haematospirillum jordaniae
Subsystem of 1549855.20 (emmamglass/ProbioticsAndWomensHealth), a genome-scale metabolic model of Haematospirillum jordaniae. It holds 3 reactions and 3 genes.
The model file names no subsystems; reactions are grouped by the subsystem or pathway that their identifiers have in BiGG, VMH, KEGG or MetaCyc, so a group may be only a fragment of its pathway.
Gene identifiers with a prefix, such as hjo:AY555_04770, appear to be sequence matches in KEGG and can belong to other species.

reaction | equation | compartment | EC | gene rule | PMID
rxn33618_c: 2-Oxoadipate Dehydrogenase Complex | 2-Oxoadipate + NAD + CoA ⇌ Glutaryl-CoA + NADH + CO2 | cytosol | 1.2.4.2, 1.8.1.4, 2.3.1.61 | hjo:AY555_04770 | -
rxn11962_c: Hydorogen-peroxide:hydrogen-peroxide oxidoreductase | 2 3-Hydroxyanthranilate + 4 O2 → 2 O2- + Cinnavalininate + 2 H2O2 + 2 H+ | cytosol | 1.11.1.21, 1.11.1.6 | paec:M802_4366 | -
rxn38702_c: Indole Acetamide Hydrolase | Indole-3-acetamide + H2O → Indoleacetate + NH3 | cytosol | 3.5.1.4 | lagg:B0E33_10030 | -

Genes: hjo:AY555_04770, paec:M802_4366, lagg:B0E33_10030